output_orthofinder_from_IAI1 (PaulineGHG/aucomana): folate transformations II
Organism: an organism or community that the file does not name
7 reactions and 8 genes.

- L-homocysteine + a 5-methyltetrahydrofolate => L-methionine + a tetrahydrofolate in the cytosol. homocysteine-N5-methyltetrahydrofolate transmethylase, B12-dependent, encoded by UTI89_C4577.
- glycine + a tetrahydrofolate + NAD+ <=> a 5,10-methylenetetrahydrofolate + ammonium + CO2 + NADH in the cytosol. aminomethyltransferase, tetrahydrofolate-dependent, encoded by (UTI89_C3288) or (UTI89_C3290).
- L-serine + a tetrahydrofolate <=> a 5,10-methylenetetrahydrofolate + glycine + H2O in the cytosol. serine hydroxymethyltransferase, encoded by UTI89_C2870.
- a 5,10-methylenetetrahydrofolate + NADP+ <=> a 5,10-methenyltetrahydrofolate + NADPH in the cytosol. bifunctional 5,10-methylene-tetrahydrofolate dehydrogenase and 5,10-methylene-tetrahydrofolate cyclohydrolase, encoded by UTI89_C0559.
- a 5,10-methenyltetrahydrofolate + H2O <=> an N10-formyltetrahydrofolate + H+ in the cytosol. bifunctional 5,10-methylene-tetrahydrofolate dehydrogenase and 5,10-methylene-tetrahydrofolate cyclohydrolase, encoded by UTI89_C0559.
- a 5,10-methylenetetrahydrofolate + dUMP => dTMP + a 7,8-dihydrofolate in the cytosol. thymidylate synthetase, encoded by UTI89_C3229.
- a 7,8-dihydrofolate + NADPH + H+ => a tetrahydrofolate + NADP+ in the cytosol. dihydrofolate reductase isozyme, encoded by (UTI89_C1794) or (UTI89_C0054).

Genes: UTI89_C1794, UTI89_C0054, UTI89_C3288, UTI89_C3290, UTI89_C2870, UTI89_C4577, UTI89_C0559, UTI89_C3229